N-glycan degradation in Salmonella enterica subsp enterica serovar Enteritidis str 648901 1 17
Subsystem of AGORA2 Salmonella enterica subsp enterica serovar Enteritidis str 648901 1 17, a genome-scale metabolic model of Salmonella enterica subsp enterica serovar Enteritidis str 648901 1 17, version 2.01. It holds 6 reactions and 6 genes.

reaction | equation | compartment | EC | gene rule | PMID
alpha-L-fucoside fucohydrolase | alpha-L-Fucoside + H2O ⇌ L-fucose + alcohol | cytosol | - | WP_000024767.1 | -
CMP-N-acetylneuraminate:alpha-N-acetylneuraminyl-2,3-beta-D-galactoside alpha-2,8-N-acetylneuraminyltransferase | CMP-N-acetyl-beta-neuraminate(2-) + alpha-N-acetylneuraminosyl-(2->3)-beta-D-galactosyl-(1->4)-beta-D-glucosylceramide(1-) ⇌ CMP + GD3 + H+ | cytosol | - | WP_000348077.1 or SEEE1616_RS32120 | -
CMP-N-acetylneuraminate:alpha-N-acetylneuraminyl-2,3-beta-D-galactoside alpha-2,8-N-acetylneuraminyltransferase | alpha-N-Acetylneuraminyl-2,3-beta-D-galactosyl-R + CMP-N-acetyl-beta-neuraminate(2-) ⇌ alpha-N-Acetylneuraminyl-2,8-alpha-N-acetylneuraminyl-2,3-beta-D- galactosyl-R + CMP + H+ | cytosol | - | WP_000348077.1 or SEEE1616_RS32120 | -
Acylneuraminyl hydrolase | N-acetylneuraminate + GT1b ⇌ GQ1 + H2O | cytosol | - | WP_001724762.1 or SEEE1616_RS30045 | -
Acylneuraminyl hydrolase | N-acetylneuraminate + D-galactosyl-N-acylsphingosine + H+ ⇌ N-Acetylneuraminyl-Galactosylceramide + H2O | cytosol | - | SEEE1616_RS30045 or WP_001724762.1 | -
Dolichyl-beta-D-mannosyl-phosphate dolichylphosphohydrolase | Dolichyl phosphate D-mannose, human liver homolog + 10 H2O ⇌ dolichyl phosphate(2-) + 10 H+ + 10 D-Mannose | cytosol | - | WP_000595624.1 | -